Pathway: Biosynthesis of nucleotide sugars - Pseudomonas aeruginosa NCGM 1900
KEGG pathway paeb01250
Organism: Pseudomonas aeruginosa NCGM 1900 (Prokaryotes > Bacteria > other Gammaproteobacteria > Pseudomonas)
The steps and any description are KEGG's general ones. This genome's genes are matched to them by orthology.
Class: Pathway map

## UDP-MurNAc biosynthesis, Fru-6P => UDP-MurNAc (module M00995, complete in this genome)
1. D-Fructose 6-phosphate => D-Glucosamine 6-phosphate. L-Glutamine + D-Fructose 6-phosphate <=> L-Glutamate + D-Glucosamine 6-phosphate (R00768, EC 2.6.1.16). Catalysed by glutamine---fructose-6-phosphate transaminase (isomerizing): glmS (NCGM1900_1223), glmS (NCGM1900_6415).
2. D-Glucosamine 6-phosphate => alpha-D-Glucosamine 1-phosphate. alpha-D-Glucosamine 1-phosphate <=> D-Glucosamine 6-phosphate (R02060, EC 5.4.2.10). Catalysed by phosphoglucosamine mutase: glmM (NCGM1900_5482).
3. alpha-D-Glucosamine 1-phosphate => N-Acetyl-alpha-D-glucosamine 1-phosphate. Acetyl-CoA + alpha-D-Glucosamine 1-phosphate <=> CoA + N-Acetyl-alpha-D-glucosamine 1-phosphate (R05332, EC 2.3.1.157). Catalysed by bifunctional UDP-N-acetylglucosamine pyrophosphorylase / glucosamine-1-phosphate N-acetyltransferase: glmU (NCGM1900_6418).
4. N-Acetyl-alpha-D-glucosamine 1-phosphate => UDP-N-acetyl-alpha-D-glucosamine. UTP + N-Acetyl-alpha-D-glucosamine 1-phosphate <=> Diphosphate + UDP-N-acetyl-alpha-D-glucosamine (R00416, EC 2.7.7.23). Catalysed by bifunctional UDP-N-acetylglucosamine pyrophosphorylase / glucosamine-1-phosphate N-acetyltransferase: glmU.
5. UDP-N-acetyl-alpha-D-glucosamine => UDP-N-acetyl-3-(1-carboxyvinyl)-D-glucosamine. Phosphoenolpyruvate + UDP-N-acetyl-alpha-D-glucosamine <=> UDP-N-acetyl-3-(1-carboxyvinyl)-D-glucosamine + Orthophosphate (R00660, EC 2.5.1.7). Catalysed by UDP-N-acetylglucosamine 1-carboxyvinyltransferase: murA (NCGM1900_2281).
6. UDP-N-acetyl-3-(1-carboxyvinyl)-D-glucosamine => UDP-N-acetylmuramate. UDP-N-acetylmuramate + NAD+ <=> UDP-N-acetyl-3-(1-carboxyvinyl)-D-glucosamine + NADH + H+ (R03191, EC 1.3.1.98). Catalysed by UDP-N-acetylmuramate dehydrogenase: murB (NCGM1900_3329). Alternatively: UDP-N-acetylmuramate + NADP+ <=> UDP-N-acetyl-3-(1-carboxyvinyl)-D-glucosamine + NADPH + H+ (R03192, EC 1.3.1.98). Catalysed by UDP-N-acetylmuramate dehydrogenase: murB.

## ADP-LDmanHep biosynthesis, sedoheptulose-7P => ADP-LDmanHep (module M00064, complete in this genome)
1. Sedoheptulose 7-phosphate <=> D-glycero-beta-D-manno-Heptose 7-phosphate (R05645, EC 5.3.1.28). Catalysed by D-sedoheptulose 7-phosphate isomerase: gmhA (NCGM1900_2255).
2. D-glycero-beta-D-manno-Heptose 7-phosphate => D-glycero-beta-D-manno-Heptose 1,7-bisphosphate. ATP + D-glycero-beta-D-manno-Heptose 7-phosphate <=> ADP + D-glycero-beta-D-manno-Heptose 1,7-bisphosphate (R05646, EC 2.7.1.167). Catalysed by D-beta-D-heptose 7-phosphate kinase / D-beta-D-heptose 1-phosphate adenosyltransferase: rfaE (NCGM1900_5748).
3. D-glycero-beta-D-manno-Heptose 1,7-bisphosphate => D-glycero-beta-D-manno-Heptose 1-phosphate. D-glycero-beta-D-manno-Heptose 1,7-bisphosphate + H2O <=> D-glycero-beta-D-manno-Heptose 1-phosphate + Orthophosphate (R05647, EC 3.1.3.82). Catalysed by D-glycero-D-manno-heptose 1,7-bisphosphate phosphatase: NCGM1900_0006.
4. D-glycero-beta-D-manno-Heptose 1-phosphate => ADP-D-glycero-beta-D-manno-heptose. ATP + D-glycero-beta-D-manno-Heptose 1-phosphate <=> Diphosphate + ADP-D-glycero-beta-D-manno-heptose (R05644, EC 2.7.7.70). Catalysed by D-beta-D-heptose 7-phosphate kinase / D-beta-D-heptose 1-phosphate adenosyltransferase: rfaE.
5. ADP-D-glycero-beta-D-manno-heptose <=> ADP-L-glycero-beta-D-manno-heptose (R05176, EC 5.1.3.20). Catalysed by ADP-L-glycero-D-manno-heptose 6-epimerase: rfaD (NCGM1900_2939).

## CMP-KDO biosynthesis, ribulose-5P => CMP-KDO (module M00063, complete in this genome)
1. D-Ribulose 5-phosphate => D-Arabinose 5-phosphate. D-Arabinose 5-phosphate <=> D-Ribulose 5-phosphate (R01530, EC 5.3.1.13). Catalysed by arabinose-5-phosphate isomerase: yrbH (NCGM1900_2288).
2. D-Arabinose 5-phosphate => 3-Deoxy-D-manno-octulosonate 8-phosphate. 3-Deoxy-D-manno-octulosonate 8-phosphate + Orthophosphate <=> Phosphoenolpyruvate + D-Arabinose 5-phosphate + H2O (R03254, EC 2.5.1.55). Catalysed by 2-dehydro-3-deoxyphosphooctonate aldolase (KDO 8-P synthase): kdsA (NCGM1900_2640).
3. 3-Deoxy-D-manno-octulosonate 8-phosphate => 3-Deoxy-D-manno-octulosonate. 3-Deoxy-D-manno-octulosonate 8-phosphate + H2O <=> 3-Deoxy-D-manno-octulosonate + Orthophosphate (R03350, EC 3.1.3.45). Catalysed by 3-deoxy-D-manno-octulosonate 8-phosphate phosphatase (KDO 8-P phosphatase): NCGM1900_2289.
4. 3-Deoxy-D-manno-octulosonate => CMP-3-deoxy-D-manno-octulosonate. CTP + 3-Deoxy-D-manno-octulosonate <=> Diphosphate + CMP-3-deoxy-D-manno-octulosonate (R03351, EC 2.7.7.38). Catalysed by 3-deoxy-manno-octulosonate cytidylyltransferase (CMP-KDO synthetase): kdsB (NCGM1900_3327).

## Und-P-alpha-L-Ara4N biosynthesis, UDP-Glc => UDP-L-Ara4FN => Und-P-alpha-L-Ara4N (module M00761, complete in this genome)
1. UDP-glucose => UDP-glucuronate. UDP-glucose + H2O + 2 NAD+ <=> UDP-glucuronate + 2 NADH + 2 H+ (R00286, EC 1.1.1.22). Catalysed by UDPglucose 6-dehydrogenase: NCGM1900_2724, ugd (NCGM1900_4464).
2. UDP-glucuronate => UDP-L-Ara4O. UDP-glucuronate + NAD+ <=> UDP-L-Ara4O + CO2 + NADH + H+ (R07658, EC 1.1.1.305). Catalysed by UDP-4-amino-4-deoxy-L-arabinose formyltransferase / UDP-glucuronic acid dehydrogenase (UDP-4-keto-hexauronic acid decarboxylating): fmt (NCGM1900_2729).
3. UDP-L-Ara4O => UDP-L-Ara4N. UDP-L-Ara4O + L-Glutamate <=> UDP-L-Ara4N + 2-Oxoglutarate (R07659, EC 2.6.1.87). Catalysed by UDP-4-amino-4-deoxy-L-arabinose-oxoglutarate aminotransferase: arnB (NCGM1900_2731).
4. UDP-L-Ara4N => UDP-L-Ara4FN. 10-Formyltetrahydrofolate + UDP-L-Ara4N <=> Tetrahydrofolate + UDP-L-Ara4FN (R07660, EC 2.1.2.13). Catalysed by UDP-4-amino-4-deoxy-L-arabinose formyltransferase / UDP-glucuronic acid dehydrogenase (UDP-4-keto-hexauronic acid decarboxylating): fmt.
5. UDP-L-Ara4FN => Undecaprenyl phosphate alpha-L-Ara4FN. UDP-L-Ara4FN + di-trans,poly-cis-Undecaprenyl phosphate <=> Undecaprenyl phosphate alpha-L-Ara4FN + UDP (R07661, EC 2.4.2.53). Catalysed by undecaprenyl-phosphate 4-deoxy-4-formamido-L-arabinose transferase: prmF (NCGM1900_2730).
6. Undecaprenyl phosphate alpha-L-Ara4FN => Undecaprenyl phosphate alpha-L-Ara4N. Reaction R07662. No gene is listed for this step.

## dTDP-L-Rha biosynthesis, Glc-1P => dTDP-L-Rha (module M00793, complete in this genome)
1. D-Glucose 1-phosphate => dTDP-glucose. dTTP + D-Glucose 1-phosphate <=> Diphosphate + dTDP-glucose (R02328, EC 2.7.7.24). Catalysed by glucose-1-phosphate thymidylyltransferase: rmlA (NCGM1900_5954).
2. dTDP-glucose => dTDP-4-oxo-6-deoxy-D-glucose. dTDP-glucose <=> dTDP-4-oxo-6-deoxy-D-glucose + H2O (R06513, EC 4.2.1.46). Catalysed by dTDP-glucose 4,6-dehydratase: rmlB (NCGM1900_5952).
3. dTDP-4-oxo-6-deoxy-D-glucose <=> dTDP-4-dehydro-beta-L-rhamnose (R06514, EC 5.1.3.13). Catalysed by dTDP-4-dehydrorhamnose 3,5-epimerase: rmlC (NCGM1900_5955).
4. dTDP-4-dehydro-beta-L-rhamnose => dTDP-L-rhamnose. dTDP-L-rhamnose + NADP+ <=> dTDP-4-dehydro-beta-L-rhamnose + NADPH + H+ (R02777, EC 1.1.1.133). Catalysed by dTDP-4-dehydrorhamnose reductase: NCGM1900_0891, rmlD (NCGM1900_5953).

## UDP-L-FucNAc biosynthesis, UDP-GlcNAc => UDP-L-FucNAc (module M00923, complete in this genome)
1. UDP-N-acetyl-alpha-D-glucosamine => UDP-2-acetamido-2,6-dideoxy-beta-L-arabino-hexos-4-ulose. UDP-N-acetyl-alpha-D-glucosamine <=> UDP-2-acetamido-2,6-dideoxy-beta-L-arabino-hexos-4-ulose + H2O (R09697, EC 4.2.1.115). Catalysed by UDP-N-acetylglucosamine 4,6-dehydratase: wbjB (NCGM1900_3147).
2. UDP-2-acetamido-2,6-dideoxy-beta-L-arabino-hexos-4-ulose <=> UDP-2-acetamido-2,6-dideoxy-beta-L-lyxo-4-hexulose (R12553, EC 1.1.1.367). Catalysed by UDP-2-acetamido-2,6-beta-L-arabino-hexul-4-ose reductase: wbjC (NCGM1900_3148).
3. UDP-2-acetamido-2,6-dideoxy-beta-L-lyxo-4-hexulose => UDP-2-acetamido-2,6-dideoxy-beta-L-talose. UDP-2-acetamido-2,6-dideoxy-beta-L-lyxo-4-hexulose + NADPH + H+ <=> UDP-2-acetamido-2,6-dideoxy-beta-L-talose + NADP+ (R12552, EC 1.1.1.367). Catalysed by UDP-2-acetamido-2,6-beta-L-arabino-hexul-4-ose reductase: wbjC.
4. UDP-2-acetamido-2,6-dideoxy-beta-L-talose <=> UDP-N-acetyl-beta-L-fucosamine (R10676, EC 5.1.3.28). Catalysed by UDP-N-acetyl-L-fucosamine synthase: wbjD (NCGM1900_3149).

## UDP-MurNAc biosynthesis, anhMurNAc => UDP-MurNAc (module M00996, complete in this genome)
1. 1,6-Anhydro-N-acetyl-beta-muramate => N-Acetylmuramic acid 6-phosphate. ATP + 1,6-Anhydro-N-acetyl-beta-muramate + H2O <=> ADP + N-Acetylmuramic acid 6-phosphate (R12755, EC 2.7.1.170). Catalysed by anhydro-N-acetylmuramic acid kinase: anmK (NCGM1900_0666).
2. N-Acetylmuramic acid 6-phosphate => N-Acetylmuramate. N-Acetylmuramic acid 6-phosphate + H2O <=> N-Acetylmuramate + Orthophosphate (R11785, EC 3.1.3.105). Catalysed by N-acetyl-D-muramate 6-phosphate phosphatase: NCGM1900_3131.
3. N-Acetylmuramate => N-Acetylmuramic acid alpha-1-phosphate. N-Acetylmuramate + ATP <=> N-Acetylmuramic acid alpha-1-phosphate + ADP (R11024, EC 2.7.1.221). Catalysed by N-acetylmuramate 1-kinase: NCGM1900_0612.
4. N-Acetylmuramic acid alpha-1-phosphate => UDP-N-acetylmuramate. N-Acetylmuramic acid alpha-1-phosphate + UTP <=> UDP-N-acetylmuramate + Diphosphate (R11025, EC 2.7.7.99). Catalysed by N-acetyl-alpha-D-muramate 1-phosphate uridylyltransferase: NCGM1900_0613.

## UDP-Glc biosynthesis, Glc => UDP-Glc (module M00549, complete in this genome)
1. alpha-D-Glucose => alpha-D-Glucose 6-phosphate. ATP + alpha-D-Glucose <=> ADP + alpha-D-Glucose 6-phosphate (R01786, EC 2.7.1.2). Catalysed by glucokinase: glk (NCGM1900_3106).
2. alpha-D-Glucose 6-phosphate => D-Glucose 1-phosphate. D-Glucose 1-phosphate <=> alpha-D-Glucose 6-phosphate (R00959, EC 5.4.2.2). Catalysed by phosphomannomutase / phosphoglucomutase: algC (NCGM1900_6165).
3. D-Glucose 1-phosphate => UDP-glucose. UTP + D-Glucose 1-phosphate <=> Diphosphate + UDP-glucose (R00289, EC 2.7.7.9). Catalysed by UTP--glucose-1-phosphate uridylyltransferase: galU (NCGM1900_4463).

## UDP-QuiNAc biosynthesis, UDP-GlcNAc => UDP-QuiNAc (module M01009, complete in this genome)
1. UDP-N-acetyl-alpha-D-glucosamine => UDP-2-acetamido-4-dehydro-2,6-dideoxyglucose. UDP-N-acetyl-alpha-D-glucosamine <=> UDP-2-acetamido-4-dehydro-2,6-dideoxyglucose + H2O (R10266, EC 4.2.1.135). Catalysed by UDP-N-acetylglucosamine 4,6-dehydratase: wbpM (NCGM1900_3153).
2. UDP-2-acetamido-4-dehydro-2,6-dideoxyglucose => UDP-2-acetamido-2,6-dideoxy-alpha-D-glucose. UDP-2-acetamido-4-dehydro-2,6-dideoxyglucose + NADPH + H+ <=> UDP-2-acetamido-2,6-dideoxy-alpha-D-glucose + NADP+ (R12556, EC 1.1.1.426). Catalysed by UDP-N-acetyl-alpha-D-quinovosamine dehydrogenase: wbjF (NCGM1900_3151). Alternatively: UDP-2-acetamido-4-dehydro-2,6-dideoxyglucose + NADH + H+ <=> UDP-2-acetamido-2,6-dideoxy-alpha-D-glucose + NAD+ (R12760, EC 1.1.1.426). Catalysed by UDP-N-acetyl-alpha-D-quinovosamine dehydrogenase: wbjF.

## GDP-Man biosynthesis, Fru-6P => GDP-Man (module M01000, complete in this genome)
1. D-Fructose 6-phosphate <=> D-Mannose 6-phosphate. D-Mannose 6-phosphate <=> D-Fructose 6-phosphate (R00772, EC 5.3.1.8). Catalysed by mannose-1-phosphate guanylyltransferase / mannose-6-phosphate isomerase: algA (NCGM1900_2732), pslB (NCGM1900_4299), wbpW (NCGM1900_6307).
2. D-Mannose 6-phosphate <=> D-Mannose 1-phosphate (R01818, EC 5.4.2.8). Catalysed by phosphomannomutase / phosphoglucomutase: algC.
3. D-Mannose 1-phosphate => GDP-mannose. GTP + D-Mannose 1-phosphate <=> Diphosphate + GDP-mannose (R00885, EC 2.7.7.13). Catalysed by mannose-1-phosphate guanylyltransferase / mannose-6-phosphate isomerase: algA, pslB, wbpW.

## GDP-D-Rha biosynthesis, GDP-Man => GDP-D-Rha (module M01018, complete in this genome)
1. GDP-mannose => GDP-4-dehydro-6-deoxy-D-mannose. GDP-mannose <=> GDP-4-dehydro-6-deoxy-D-mannose + H2O (R00888, EC 4.2.1.47). Catalysed by GDPmannose 4,6-dehydratase: gmd (NCGM1900_6308).
2. GDP-4-dehydro-6-deoxy-D-mannose => GDP-6-deoxy-D-mannose. GDP-6-deoxy-D-mannose + NAD+ <=> GDP-4-dehydro-6-deoxy-D-mannose + NADH + H+ (R03397, EC 1.1.1.281). Catalysed by GDP-4-dehydro-6-deoxy-D-mannose reductase: rmd (NCGM1900_6309). Alternatively: GDP-6-deoxy-D-mannose + NADP+ <=> GDP-4-dehydro-6-deoxy-D-mannose + NADPH + H+ (R03399, EC 1.1.1.281). Catalysed by GDP-4-dehydro-6-deoxy-D-mannose reductase: rmd.

## GDP-DDmanHep biosynthesis, sedoheptulose-7P => GDP-DDmanHep (module M01028, partly present)
1. Sedoheptulose 7-phosphate <=> D-glycero-alpha-D-manno-Heptose 7-phosphate (R09769, EC 5.3.1.28). Catalysed by D-sedoheptulose 7-phosphate isomerase: gmhA.
2. D-glycero-alpha-D-manno-Heptose 7-phosphate => D-glycero-alpha-D-manno-Heptose 1,7-bisphosphate. Reaction R09770. No gene is listed for this step.
3. D-glycero-alpha-D-manno-Heptose 1,7-bisphosphate => D-glycero-alpha-D-manno-Heptose 1-phosphate. D-glycero-alpha-D-manno-Heptose 1,7-bisphosphate + H2O <=> D-glycero-alpha-D-manno-Heptose 1-phosphate + Orthophosphate (R09771, EC 3.1.3.83). Catalysed by D-glycero-D-manno-heptose 1,7-bisphosphate phosphatase: NCGM1900_0006.
4. D-glycero-alpha-D-manno-Heptose 1-phosphate => GDP-D-glycero-alpha-D-manno-heptose. Reaction R09772. No gene is listed for this step.

## Further reactions
* CDP-4-dehydro-6-deoxy-D-glucose => CDP-4-dehydro-3,6-dideoxy-D-glucose. CDP-4-dehydro-3,6-dideoxy-D-glucose + NAD+ + H2O <=> CDP-4-dehydro-6-deoxy-D-glucose + NADH + H+ (R03391, EC 1.17.1.1). Catalysed by CDP-4-dehydro-6-deoxyglucose reductase, E3: ubiB (NCGM1900_6033).
* CDP-4-dehydro-6-deoxy-D-glucose => CDP-4-dehydro-3,6-dideoxy-D-glucose. CDP-4-dehydro-3,6-dideoxy-D-glucose + NADP+ + H2O <=> CDP-4-dehydro-6-deoxy-D-glucose + NADPH + H+ (R03392, EC 1.17.1.1). Catalysed by CDP-4-dehydro-6-deoxyglucose reductase, E3: ubiB.
* UDP-glucose <=> UDP-alpha-D-galactose (R00291, EC 5.1.3.2). Catalysed by UDP-glucose 4-epimerase: NCGM1900_0892.
* GDP-mannose => GDP-D-mannuronate. GDP-mannose + H2O + 2 NAD+ <=> GDP-D-mannuronate + 2 NADH + 2 H+ (R00880, EC 1.1.1.132). Catalysed by GDP-mannose 6-dehydrogenase: algD (NCGM1900_2744).
* alpha-D-Glucose 6-phosphate <=> D-Fructose 6-phosphate (R13199, EC 5.3.1.9). Catalysed by glucose-6-phosphate isomerase: pgi (NCGM1900_5462).
* N-Acetyl-D-glucosamine => N-Acetyl-alpha-D-glucosamine 1-phosphate. N-Acetyl-D-glucosamine + ATP <=> N-Acetyl-alpha-D-glucosamine 1-phosphate + ADP (R08968, EC 2.7.1.162, 2.7.1.-). Catalysed by N-acetylmuramate 1-kinase: NCGM1900_0612.
* D-Fructose => D-Fructose 6-phosphate. ATP + D-Fructose <=> ADP + D-Fructose 6-phosphate (R00760, EC 2.7.1.4). Catalysed by fructokinase: mtlZ (NCGM1900_4189).

## Modules complete in this genome
* CMP-KDO biosynthesis, ribulose-5P => CMP-KDO (M00063)
* ADP-LDmanHep biosynthesis, sedoheptulose-7P => ADP-LDmanHep (M00064)
* UDP-Glc biosynthesis, Glc => UDP-Glc (M00549)
* Und-P-alpha-L-Ara4N biosynthesis, UDP-Glc => UDP-L-Ara4FN => Und-P-alpha-L-Ara4N (M00761)
* dTDP-L-Rha biosynthesis, Glc-1P => dTDP-L-Rha (M00793)
* UDP-L-FucNAc biosynthesis, UDP-GlcNAc => UDP-L-FucNAc (M00923)
* UDP-GlcNAc biosynthesis, prokaryotes, Fru-6P => UDP-GlcNAc (M00909)
* UDP-MurNAc biosynthesis, Fru-6P => UDP-MurNAc (M00995)
* UDP-QuiNAc biosynthesis, UDP-GlcNAc => UDP-QuiNAc (M01009)
* UDP-MurNAc biosynthesis, anhMurNAc => UDP-MurNAc (M00996)
* GDP-Man biosynthesis, Fru-6P => GDP-Man (M01000)
* GDP-D-Rha biosynthesis, GDP-Man => GDP-D-Rha (M01018)
